Cardiolipin Biosynthesis CL(i-12:0/15:0/18:0/i-19:0) (SMP0311513)

Organism: Mus musculus
Category: Metabolite Pathway / Metabolic

Description:
Cardiolipin (CL) is an important component of the inner mitochondrial membrane where it constitutes about 20% of the total lipid composition. It is essential for the optimal function of numerous enzymes that are involved in mitochondrial energy metabolism (Wikipedia). Cardiolipin biosynthesis occurs mainly in the mitochondria, but there also exists an alternative synthesis route for CDP-diacylglycerol that takes place in the endoplasmic reticulum. This second route may supplement this pathway. All membrane-localized enzymes are coloured dark green in the image. First, dihydroxyacetone phosphate (or glycerone phosphate) from glycolysis is used by the cytosolic enzyme glycerol-3-phosphate dehydrogenase [NAD(+)] to synthesize sn-glycerol 3-phosphate. Second, the mitochondrial outer membrane enzyme glycerol-3-phosphate acyltransferase esterifies an acyl-group to the sn-1 position of sn-glycerol 3-phosphate to form 1-acyl-sn-glycerol 3-phosphate (lysophosphatidic acid or LPA). Third, the enzyme 1-acyl-sn-glycerol-3-phosphate acyltransferase converts LPA into phosphatidic acid (PA or 1,2-diacyl-sn-glycerol 3-phosphate) by esterifying an acyl-group to the sn-2 position of the glycerol backbone. PA is then transferred to the inner mitochondrial membrane to continue cardiolipin synthesis. Fourth, magnesium-dependent phosphatidate cytidylyltransferase catalyzes the conversion of PA into CDP-diacylglycerol. Fifth, CDP-diacylglycerol--glycerol-3-phosphate 3-phosphatidyltransferase synthesizes phosphatidylglycerophosphate (PGP). Sixth, phosphatidylglycerophosphatase and protein-tyrosine phosphatase dephosphorylates PGP to form phosphatidylglycerol (PG). Last, cardiolipin synthase catalyzes the synthesis of cardiolipin by transferring a phosphatidyl group from a second CDP-diacylglycerol to PG. It requires a divalent metal cation cofactor.

Proteins:
Glycerol-3-phosphate dehydrogenase [NAD(+)], cytoplasmic (Gpd1, P13707); Glycerol-3-phosphate dehydrogenase [NAD(+)], cytoplasmic (Gpd1, Q5DTS5); 1-Acyl-sn-glycerol-3-phosphate acyltransferase epsilon (Agpat5, Q9D1E8); 1-acyl-sn-glycerol-3-phosphate acyltransferase epsilon (Agpat5, Q8CGN6); Phosphatidate cytidylyltransferase 2 (Cds2, Q99L43); Phosphatidate cytidylyltransferase 2 (Cds2, Q6NSU1); CDP-diacylglycerol--glycerol-3-phosphate 3-phosphatidyltransferase, mitochondrial (Pgs1, Q8BHF7); CDP-diacylglycerol--glycerol-3-phosphate 3-phosphatidyltransferase, mitochondrial (Pgs1, Q8R4R7); Phosphatidylglycerophosphatase and protein-tyrosine phosphatase 1 (Ptpmt1, Q66GT5); Phosphatidylglycerophosphatase and protein-tyrosine phosphatase 1 (Ptpmt1, Q9D622); Glycerol-3-phosphate acyltransferase; Cardiolipin synthase

Genes in the diagram:
Gpam, Crls1

Metabolites:
Coenzyme A; Cytidine monophosphate; Cytidine triphosphate; Dihydroxyacetone phosphate; Glycerol 3-phosphate; Hydrogen Ion; Isododecanoyl-CoA; LysoPA(i-12:0/0:0); NAD; NADH; Pentadecanoyl-CoA; PG(16:0/16:0); Phosphate; Pyrophosphate; Water

Reactions among these elements:
1. Dihydroxyacetone phosphate + NADH => Glycerol 3-phosphate + NAD; catalyst: Glycerol-3-phosphate dehydrogenase [NAD(+)], cytoplasmic (Gpd1)
2. Isododecanoyl-CoA + Glycerol 3-phosphate => Coenzyme A + LysoPA(i-12:0/0:0); catalyst: Glycerol-3-phosphate acyltransferase

References:
PMID 3027100, PMID 3755721, PMID 3015943, PMID 1721057, PMID 16682971, PMID 16141072